One subsystem of AGORA2 Escherichia coli P02997067 6, a genome-scale metabolic model of Escherichia coli P02997067 6, version 2.01: 16 reactions and 9 genes.

reaction | equation | compartment | EC | gene rule | PMID
1-deoxy-D-xylulose 5-phosphate synthase | Glyceraldehyde 3-phosphate + H+ + Pyruvate -> CO2 + 1-deoxy-D-xylulose 5-phosphate | cytosol | 4.1.3.37 | 1116131.3.850.peg | -
1-deoxy-D-xylulose reductoisomerase, reversible | 1-deoxy-D-xylulose 5-phosphate + H+ + NADPH <-> 2-C-methyl-D-erythritol 4-phosphate + NADP+ | cytosol | 1.1.1.267 | ECP029970676_RS03165 | -
2-C-methyl-D-erythritol 4-phosphate cytidylyltransferase | 2-C-methyl-D-erythritol 4-phosphate + CTP + H+ -> 4-(cytidine 5-diphospho)-2-C-methyl-D-erythritol + Diphosphate | cytosol | 2.7.7.60 | ECP029970676_RS18640 | -
4-(cytidine 5-diphospho)-2-C-methyl-D-erythritol kinase | 4-(cytidine 5-diphospho)-2-C-methyl-D-erythritol + ATP -> 2-phospho-4-(cytidine 5-diphospho)-2-C-methyl-D-erythritol + ADP + H+ | cytosol | 2.7.1.148 | ECP029970676_RS09765 | -
2-C-methyl-D-erythritol 2,4-cyclodiphosphate synthase | 2-phospho-4-(cytidine 5-diphospho)-2-C-methyl-D-erythritol -> 2-C-methyl-D-erythritol 2,4-cyclodiphosphate + CMP | cytosol | 4.6.1.12 | ECP029970676_RS18635 | -
2C-methyl-D-erythritol 2,4 cyclodiphosphate dehydratase | 2-C-methyl-D-erythritol 2,4-cyclodiphosphate + NADH -> 1-hydroxy-2-methyl-2-(E)-butenyl 4-diphosphate + H2O + NAD+ | cytosol | 1.17.7.1 | ECP029970676_RS17300 | -
1-hydroxy-2-methyl-2-(E)-butenyl 4-diphosphate reductase (dmpp) | 1-hydroxy-2-methyl-2-(E)-butenyl 4-diphosphate + H+ + NADH -> Dimethylallyl diphosphate + H2O + NAD+ | cytosol | 1.17.1.2 | ECP029970676_RS02440 | -
4-hydroxy-3-methylbut-2-enyl diphosphate reductase (NADP), reversible | 1-hydroxy-2-methyl-2-(E)-butenyl 4-diphosphate + H+ + NADPH <-> Dimethylallyl diphosphate + H2O + NADP+ | cytosol | 1.17.1.2 | ECP029970676_RS02440 | -
1-hydroxy-2-methyl-2-(E)-butenyl 4-diphosphate reductase (ipdp) | 1-hydroxy-2-methyl-2-(E)-butenyl 4-diphosphate + H+ + NADH -> H2O + Isopentenyl diphosphate + NAD+ | cytosol | 1.17.1.2 | ECP029970676_RS02440 | -
geranylgeranyltranstransferase | 2-trans,6-trans,10-trans-geranylgeranyl diphosphate(3-) + Isopentenyl diphosphate -> all-trans-Pentaprenyl diphosphate + Diphosphate | cytosol | 2.5.1.81 | ECP029970676_RS21185 | -
trans-pentaprenyltranstransferase | Isopentenyl diphosphate + all-trans-Pentaprenyl diphosphate -> all-trans-Hexaprenyl diphosphate + Diphosphate | cytosol | 2.5.1.90 | ECP029970676_RS21185 | -
trans-hexaprenyltranstransferase | all-trans-Hexaprenyl diphosphate + Isopentenyl diphosphate -> all-trans-Heptaprenyl diphosphate + Diphosphate | cytosol | 2.5.1.30 | ECP029970676_RS21185 | -
all-trans-Heptaprenyltransferase | all-trans-Heptaprenyl diphosphate + Isopentenyl diphosphate -> all-trans-Octaprenyl diphosphate + Diphosphate | cytosol | 2.5.1.90 | ECP029970676_RS21185 | -
prenyl transferase | Farnesyl diphosphate + 4 Isopentenyl diphosphate -> all-trans-Heptaprenyl diphosphate + 4 Diphosphate | cytosol | 2.5.1.30 | - | -
isopentenyl-diphosphateNAD(P)+ oxidoreductase | 1-hydroxy-2-methyl-2-(E)-butenyl 4-diphosphate + H+ + NADPH -> H2O + Isopentenyl diphosphate + NADP+ | cytosol | 1.17.1.2 | ECP029970676_RS02440 | -
solanesyl-diphosphate:4-hydroxybenzoate nonaprenyltransferase | 4-hydroxybenzoate + all-trans-Nonaprenyl diphosphate; solanesyl diphosphate <-> Nonaprenyl-4-hydroxybenzoate + Diphosphate | cytosol | - | ECP029970676_RS25870 | -

Subsystem: Terpenoid backbone biosynthesis